H. sapiens Recon 1 (pascalaldo/bigg_models_data): Chondroitin / heparan sulfate biosynthesis
Organism: Homo sapiens
45 reactions and 43 genes.

1. UDP-D-galactose:D-xylose galactosyltransferase, Golgi apparatus (GALTg), EC 2.4.1.133
   UDPgalactose + Xyl-L-Ser (protein) => H+ + Gal-Xyl-L-Ser (protein) + UDP  (GolgiApparatus)
   Genes: B4GALT7
   Evidence: PMID 12512856, 10438455, 1073568

2. UDP-D-galactose:galactosylxylose galactosyltransferase, Golgi apparatus (GALT2g), EC 2.4.1.134
   Gal-Xyl-L-Ser (protein) + UDPgalactose => H+ + (Gal)2-Xyl-L-Ser (protein) + UDP  (GolgiApparatus)
   Genes: B3GALT6
   Evidence: PMID 12512856, 11551958

3. UDP-D-glucuronate:galactosylgalactosylxylose glucuronosyltransferase, Golgi apparatus (GLCATg), EC 2.4.1.135
   (Gal)2-Xyl-L-Ser (protein) + UDP-D-glucuronate => chondroitin sulfate/heparan sulfate linkage region (GlcA-(Gal)2-Xyl-L-Ser (protein)) + H+ + UDP  (GolgiApparatus)
   Genes: (B3GAT2) or (B3GAT3) or (B3GAT1) or (B3GAT1)
   Evidence: PMID 9506957, 12512856, 10783264, 12522689

4. UDPGal-chondroitin acetylgalactosaminyltransferase I, Golgi (GALNACT1g), EC 2.4.1.174
   chondroitin sulfate/heparan sulfate linkage region (GlcA-(Gal)2-Xyl-L-Ser (protein)) + UDP-N-acetyl-D-galactosamine => chondroitin sulfate precursor (GalNAc-GlcA-(Gal)2-Xyl-L-Ser (protein)) + H+ + UDP  (GolgiApparatus)
   Genes: (CSGALNACT1) or (CSGALNACT2)
   Evidence: PMID 12512856, 11788602, 12446672, 12163485

5. chondroitin 4-sulfotransferase, Golgi apparatus (S4T1g), EC 2.8.2.5
   chondroitin sulfate precursor (GalNAc-GlcA-(Gal)2-Xyl-L-Ser (protein)) + 2 3'-Phosphoadenylyl sulfate => chondroitin sulfate A (GalNAc4S-GlcA), B (IdoA2S-GalNAc4S), and E (GalNAc4,6diS-GlcA), precursor 1 + 2 H+ + 2 Adenosine 3',5'-bisphosphate  (GolgiApparatus)
   Genes: (CHST13) or (CHST14) or (CHST11) or (CHST12)
   Evidence: PMID 12847091, 12512856, 10722746, 11056388, 1147079, 10781601, 12080076

6. chondroitin glucuronyltransferase II, Golgi apparatus (GLCAT2g)
   chondroitin sulfate A (GalNAc4S-GlcA), B (IdoA2S-GalNAc4S), and E (GalNAc4,6diS-GlcA), precursor 1 + UDP-D-glucuronate => chondroitin sulfate A (GalNAc4S-GlcA) and B (IdoA2S-GalNAc4S), precursor 2 + H+ + UDP  (GolgiApparatus)
   Genes: (CHSY3) or (CHPF) and (CHSY1) or (CHPF2)
   Evidence: PMID 12761225, 12512856, 12145278, 12907687, 12716890, 11514575

7. uridine diphosphoacetylgalactosamine-chondroitin acetylgalactosaminyltransferase II, Golgi (GALNACT2g), EC 2.4.1.175
   chondroitin sulfate A (GalNAc4S-GlcA) and B (IdoA2S-GalNAc4S), precursor 2 + UDP-N-acetyl-D-glucosamine => chondroitin sulfate A (GalNAc4S-GlcA) and B (IdoA2S-GalNAc4S), precursor 3 + H+ + UDP  (GolgiApparatus)
   Genes: (CSGALNACT2) or (CSGALNACT1) or (CHSY3) or (CHSY1) and (CHPF)
   Evidence: PMID 12761225, 12512856, 12907687, 11788602, 12716890, 12446672, 12163485, 11514575

8. chondroitin-glucuronate 5-epimerase (GLCAE1g), EC 5.1.3.19
   chondroitin sulfate A (GalNAc4S-GlcA) and B (IdoA2S-GalNAc4S), precursor 3 => chondroitin sulfate B (IdoA2S-GalNAc4S), precursor 4  (GolgiApparatus)
   Evidence: PMID 12512856

9. chondroitin 4-sulfotransferase, Golgi apparatus (S4T6g), EC 2.8.2.5
   chondroitin sulfate B (IdoA2S-GalNAc4S), precursor 4 + 3'-Phosphoadenylyl sulfate => chondroitin sulfate B (IdoA2S-GalNAc4s), precursor 5 + H+ + Adenosine 3',5'-bisphosphate  (GolgiApparatus)
   Genes: (CHST12) or (CHST14) or (CHST13) or (CHST11)
   Evidence: PMID 12847091, 12512856, 10722746, 11056388, 1147079, 10781601, 12080076

10. uronyl 2-sulfotransferase, Golgi (S2T3g)
   chondroitin sulfate B (IdoA2S-GalNAc4s), precursor 5 + 3'-Phosphoadenylyl sulfate => chondroitin sulfate B / dermatan sulfate (IdoA2S-GalNAc4S) proteoglycan + H+ + Adenosine 3',5'-bisphosphate  (GolgiApparatus)
   Genes: UST
   Evidence: PMID 12512856, 10187838

11. chondroitin 4-sulfotransferase, Golgi apparatus (S4T2g), EC 2.8.2.5
   chondroitin sulfate A (GalNAc4S-GlcA) and B (IdoA2S-GalNAc4S), precursor 3 + 3'-Phosphoadenylyl sulfate => chondroitin sulfate A (GalNAc4S-GlcA) proteoglycan + H+ + Adenosine 3',5'-bisphosphate  (GolgiApparatus)
   Genes: (CHST11) or (CHST12) or (CHST13) or (CHST14)
   Evidence: PMID 12847091, 12512856, 10722746, 11056388, 1147079, 10781601, 12080076

12. chondroitin 6-sulfotransferase, Golgi apparatus (S6T22g), EC 2.8.2.17
   chondroitin sulfate A (GalNAc4S-GlcA), B (IdoA2S-GalNAc4S), and E (GalNAc4,6diS-GlcA), precursor 1 + 2 3'-Phosphoadenylyl sulfate => chondroitin sulfate E (GalNAc4,6diS-GlcA), precursor 2 + 2 H+ + 2 Adenosine 3',5'-bisphosphate  (GolgiApparatus)
   Genes: CHST7
   Evidence: PMID 10913333, 12512856, 10956661, 9883891, 10781596

13. chondroitin glucuronyltransferase II, Golgi apparatus (GLCAT5g)
   chondroitin sulfate E (GalNAc4,6diS-GlcA), precursor 2 + UDP-D-glucuronate => chondroitin sulfate E (GalNAc4,6diS-GlcA), precursor 3 + H+ + UDP  (GolgiApparatus)
   Genes: (CHSY1) and (CHPF) or (CHPF2) or (CHSY3)
   Evidence: PMID 12761225, 12512856, 12145278, 12907687, 12716890, 11514575

14. uridine diphosphoacetylgalactosamine-chondroitin acetylgalactosaminyltransferase II, Golgi (GALNACT5g), EC 2.4.1.175
   chondroitin sulfate E (GalNAc4,6diS-GlcA), precursor 3 + UDP-N-acetyl-D-glucosamine => chondroitin sulfate E (GalNAc4,6diS-GlcA), precursor 4 + H+ + UDP  (GolgiApparatus)
   Genes: (CHSY1) and (CHPF) or (CSGALNACT1) or (CHSY3) or (CSGALNACT2)
   Evidence: PMID 12761225, 12512856, 12907687, 11788602, 12716890, 12446672, 12163485, 11514575

15. chondroitin 4-sulfotransferase, Golgi apparatus (S4T3g), EC 2.8.2.5
   chondroitin sulfate E (GalNAc4,6diS-GlcA), precursor 4 + 3'-Phosphoadenylyl sulfate => chondroitin sulfate E (GalNAc4,6diS-GlcA), precursor 5a + H+ + Adenosine 3',5'-bisphosphate  (GolgiApparatus)
   Genes: (CHST12) or (CHST11) or (CHST13) or (CHST14)
   Evidence: PMID 12847091, 12512856, 10722746, 11056388, 1147079, 10781601, 12080076

16. chondroitin 6-sulfotransferase, Golgi apparatus (S6T23g), EC 2.8.2.17
   chondroitin sulfate E (GalNAc4,6diS-GlcA), precursor 5a + 3'-Phosphoadenylyl sulfate => chondroitin sulfate E (GalNAc4,6diS-GlcA) proteoglycan + H+ + Adenosine 3',5'-bisphosphate  (GolgiApparatus)
   Genes: CHST7
   Evidence: PMID 10913333, 12512856, 10956661, 9883891, 10781596

17. chondroitin 6-sulfotransferase, Golgi apparatus (S6T24g), EC 2.8.2.17
   chondroitin sulfate E (GalNAc4,6diS-GlcA), precursor 4 + 3'-Phosphoadenylyl sulfate => chondroitin sulfate E (GalNAc4,6diS-GlcA), precursor 5b + H+ + Adenosine 3',5'-bisphosphate  (GolgiApparatus)
   Genes: (CHST7) or (CHST3)
   Evidence: PMID 10913333, 12512856, 10956661, 8991509, 9714738, 9883891, 10781596

18. chondroitin 4-sulfotransferase, Golgi apparatus (S4T5g), EC 2.8.2.5
   chondroitin sulfate E (GalNAc4,6diS-GlcA), precursor 5b + 3'-Phosphoadenylyl sulfate => chondroitin sulfate E (GalNAc4,6diS-GlcA) proteoglycan + H+ + Adenosine 3',5'-bisphosphate  (GolgiApparatus)
   Evidence: PMID 12512856, 10781601

19. chondroitin 6-sulfotransferase, Golgi apparatus (S6T19g), EC 2.8.2.17
   chondroitin sulfate precursor (GalNAc-GlcA-(Gal)2-Xyl-L-Ser (protein)) + 2 3'-Phosphoadenylyl sulfate => chondroitin sulfate C (GalNAc6S-GlcA) and D (GlcNAc6S-GlcA2S), precursor 1 + 2 H+ + 2 Adenosine 3',5'-bisphosphate  (GolgiApparatus)
   Genes: (CHST3) or (CHST7)
   Evidence: PMID 10913333, 12512856, 10956661, 8991509, 9714738, 9883891, 10781596

20. chondroitin glucuronyltransferase II, Golgi apparatus (GLCAT3g)
   chondroitin sulfate C (GalNAc6S-GlcA) and D (GlcNAc6S-GlcA2S), precursor 1 + UDP-D-glucuronate => chondroitin sulfate C (GalNAc6S-GlcA), precursor 2 + H+ + UDP  (GolgiApparatus)
   Genes: (CHSY3) or (CHPF2) or (CHSY1) and (CHPF)
   Evidence: PMID 12761225, 12512856, 12145278, 12907687, 12716890, 11514575

21. uridine diphosphoacetylgalactosamine-chondroitin acetylgalactosaminyltransferase II, Golgi (GALNACT3g), EC 2.4.1.175
   chondroitin sulfate C (GalNAc6S-GlcA), precursor 2 + UDP-N-acetyl-D-glucosamine => chondroitin sulfate C (GalNAc6S-GlcA), precursor 3 + H+ + UDP  (GolgiApparatus)
   Genes: (CHPF) and (CHSY1) or (CHSY3) or (CSGALNACT2) or (CSGALNACT1)
   Evidence: PMID 12761225, 12512856, 12907687, 11788602, 12716890, 12446672, 12163485, 11514575

22. chondroitin 6-sulfotransferase, Golgi apparatus (S6T20g), EC 2.8.2.17
   chondroitin sulfate C (GalNAc6S-GlcA), precursor 3 + 3'-Phosphoadenylyl sulfate => chondroitin sulfate C (GalNAc6S-GlcA) proteoglycan + H+ + Adenosine 3',5'-bisphosphate  (GolgiApparatus)
   Genes: (CHST3) or (CHST7)
   Evidence: PMID 10913333, 12512856, 10956661, 8991509, 9714738, 9883891, 10781596

23. chondroitin 2-sulfotransferase, Golgi (S2T1g)
   chondroitin sulfate C (GalNAc6S-GlcA) and D (GlcNAc6S-GlcA2S), precursor 1 + 3'-Phosphoadenylyl sulfate => chondroitin sulfate D (GlcNAc6S-GlcA2S) precursor 2 + H+ + Adenosine 3',5'-bisphosphate  (GolgiApparatus)
   Genes: UST
   Evidence: PMID 12512856, 10187838

24. chondroitin glucuronyltransferase II, Golgi apparatus (GLCAT4g)
   chondroitin sulfate D (GlcNAc6S-GlcA2S) precursor 2 + UDP-D-glucuronate => chondroitin sulfate D (GlcNAc6S-GlcA2S), precursor 3 + H+ + UDP  (GolgiApparatus)
   Genes: (CHSY3) or (CHPF2) or (CHSY1) and (CHPF)
   Evidence: PMID 12761225, 12512856, 12145278, 12907687, 12716890, 11514575

25. uridine diphosphoacetylgalactosamine-chondroitin acetylgalactosaminyltransferase II, Golgi (GALNACT4g), EC 2.4.1.175
   chondroitin sulfate D (GlcNAc6S-GlcA2S), precursor 3 + UDP-N-acetyl-D-glucosamine => chondroitin sulfate D (GlcNAc6S-GlcA2S), precursor 4 + H+ + UDP  (GolgiApparatus)
   Genes: (CSGALNACT2) or (CSGALNACT1) or (CHSY1) and (CHPF) or (CHSY3)
   Evidence: PMID 12761225, 12512856, 12907687, 11788602, 12716890, 12446672, 12163485, 11514575

26. chondroitin 6-sulfotransferase, Golgi apparatus (S6T21g), EC 2.8.2.17
   chondroitin sulfate D (GlcNAc6S-GlcA2S), precursor 4 + 3'-Phosphoadenylyl sulfate => chondroitin sulfate D (GlcNAc6S-GlcA2S), precursor 5 + H+ + Adenosine 3',5'-bisphosphate  (GolgiApparatus)
   Genes: (CHST7) or (CHST3)
   Evidence: PMID 10913333, 12512856, 10956661, 8991509, 9714738, 9883891, 10781596

27. chondroitin 2-sulfotransferase, Golgi (S2T2g)
   chondroitin sulfate D (GlcNAc6S-GlcA2S), precursor 5 + 3'-Phosphoadenylyl sulfate => chondroitin sulfate D (GlcNAc6S-GlcA2S) proteoglycan + H+ + Adenosine 3',5'-bisphosphate  (GolgiApparatus)
   Genes: UST
   Evidence: PMID 12512856, 10187838

28. chondroitin 4-sulfotransferase, Golgi apparatus (S4T4g), EC 2.8.2.5
   chondroitin sulfate C (GalNAc6S-GlcA) and D (GlcNAc6S-GlcA2S), precursor 1 + 2 3'-Phosphoadenylyl sulfate => chondroitin sulfate E (GalNAc4,6diS-GlcA), precursor 2 + 2 H+ + 2 Adenosine 3',5'-bisphosphate  (GolgiApparatus)
   Evidence: PMID 12512856, 10781601

29. alpha-N-acetylglucosaminyltransferase I, Golgi apparatus (GLCNACT1g)
   chondroitin sulfate/heparan sulfate linkage region (GlcA-(Gal)2-Xyl-L-Ser (protein)) + UDP-N-acetyl-D-glucosamine => H+ + heparan sulfate, precursor 1 + UDP  (GolgiApparatus)
   Genes: (EXTL3) or (EXTL2)
   Evidence: PMID 9473480, 9450183, 11390981, 10318803, 9479495, 12512855

30. heparan glucuronyltransferase II (GLCAT6g)
   heparan sulfate, precursor 1 + UDP-D-glucuronate => H+ + heparan sulfate, precursor 2 + UDP  (GolgiApparatus)
   Genes: (EXT2 and EXT1) or (EXT1 and EXT2)
   Evidence: PMID 9620772, 10679296, 8782816, 7550340, 9756849, 10639137

31. alpha-N-acetylglucosaminyltransferase II (GLCNACT2g)
   heparan sulfate, precursor 2 + UDP-N-acetyl-D-glucosamine => H+ + heparan sulfate, precursor 3 + UDP  (GolgiApparatus)
   Genes: (EXTL1) or (EXTL3) or (EXT1 and EXT2) or (EXT2 and EXT1)
   Evidence: PMID 9620772, 9473480, 10679296, 8782816, 9037597, 7550340, 11390981, 9756849, 9479495, 12512855, 10639137

32. heparan glucuronyltransferase II (GLCAT7g)
   heparan sulfate, precursor 3 + UDP-D-glucuronate => H+ + heparan sulfate, precursor 4 + UDP  (GolgiApparatus)
   Genes: (EXT2 and EXT1) or (EXT1 and EXT2)
   Evidence: PMID 9620772, 10679296, 8782816, 7550340, 9756849, 10639137

33. alpha-N-acetylglucosaminyltransferase II (GLCNACT3g)
   heparan sulfate, precursor 4 + UDP-N-acetyl-D-glucosamine => H+ + heparan sulfate, precursor 5 + UDP  (GolgiApparatus)
   Genes: (EXTL1) or (EXTL3) or (EXT1 and EXT2) or (EXT1 and EXT2)
   Evidence: PMID 9620772, 9473480, 10679296, 8782816, 9037597, 7550340, 11390981, 9756849, 9479495, 12512855, 10639137

34. heparan glucuronyltransferase II (GLCAT8g)
   heparan sulfate, precursor 5 + UDP-D-glucuronate => H+ + heparan sulfate, precursor 6 + UDP  (GolgiApparatus)
   Genes: (EXT1 and EXT2) or (EXT2 and EXT1)
   Evidence: PMID 9620772, 10679296, 8782816, 7550340, 9756849, 10639137

35. alpha-N-acetylglucosaminyltransferase II (GLCNACT4g)
   heparan sulfate, precursor 6 + UDP-N-acetyl-D-glucosamine => H+ + heparan sulfate, precursor 7 + UDP  (GolgiApparatus)
   Genes: (EXTL3) or (EXTL1) or (EXT1 and EXT2) or (EXT1 and EXT2)
   Evidence: PMID 9620772, 9473480, 10679296, 8782816, 9037597, 7550340, 11390981, 9756849, 9479495, 12512855, 10639137

36. heparan glucuronyltransferase II (GLCAT9g)
   heparan sulfate, precursor 7 + UDP-D-glucuronate => H+ + heparan sulfate, precursor 8 + UDP  (GolgiApparatus)
   Genes: (EXT2 and EXT1) or (EXT1 and EXT2)
   Evidence: PMID 9620772, 10679296, 8782816, 7550340, 9756849, 10639137

37. alpha-N-acetylglucosaminyltransferase II (GLCNACT5g)
   heparan sulfate, precursor 8 + UDP-N-acetyl-D-glucosamine => H+ + heparan sulfate, precursor 9 + UDP  (GolgiApparatus)
   Genes: (EXT1 and EXT2) or (EXT2 and EXT1) or (EXTL1) or (EXTL3)
   Evidence: PMID 9620772, 9473480, 10679296, 8782816, 9037597, 7550340, 11390981, 9756849, 9479495, 12512855, 10639137

38. GlcNAc N-deacetylase / N-sulfotransferase (GLCNACDASg)
   4 H2O + heparan sulfate, precursor 9 + 4 3'-Phosphoadenylyl sulfate => 4 Acetate + 4 H+ + heparan sulfate, precursor 10 + 4 Adenosine 3',5'-bisphosphate  (GolgiApparatus)
   Genes: (NDST4) or (NDST3) or (NDST2) or (NDST1)
   Evidence: PMID 11087757, 9230113, 9915799, 9601056, 7601448, 12634318

39. heparosan-N-sulfate-glucuronate 5-epimerase (GLCAE2g), EC 5.1.3.17
   heparan sulfate, precursor 10 => heparan sulfate, precursor 11  (GolgiApparatus)
   Genes: GLCE
   Evidence: PMID 11274177, 14718527, 11279150, 12512855

40. uronyl 2-sulfotransferase, Golgi (S2T4g)
   heparan sulfate, precursor 11 + 2 3'-Phosphoadenylyl sulfate => 2 H+ + heparan sulfate, precursor 12 + 2 Adenosine 3',5'-bisphosphate  (GolgiApparatus)
   Genes: HS2ST1
   Evidence: PMID 9455484, 10187838, 12512855, 10677367

41. heparan sulfate 6-sulfotransferase, Golgi apparatus (S6T25g)
   heparan sulfate, precursor 12 + 3 3'-Phosphoadenylyl sulfate => 3 H+ + heparan sulfate, precursor 13 + 3 Adenosine 3',5'-bisphosphate  (GolgiApparatus)
   Genes: (HS6ST2) or (HS6ST1) or (HS6ST2) or (HS6ST3)
   Evidence: PMID 12492399, 14702039, 12512855, 9535912

42. heparin-glucosamine 3-O-sulfotransferase (S3T1g), EC 2.8.2.23
   heparan sulfate, precursor 13 + 3'-Phosphoadenylyl sulfate => H+ + heparan sulfate, precursor 14 + Adenosine 3',5'-bisphosphate  (GolgiApparatus)
   Genes: (HS3ST5) or (HS3ST1) or (HS3ST4)
   Evidence: PMID 9346953, 12740361, 9988767, 12512855, 12138164

43. heparin-glucosamine 3-O-sulfotransferase (S3T2g), EC 2.8.2.23
   heparan sulfate, precursor 14 + 3'-Phosphoadenylyl sulfate => H+ + heparan sulfate, precursor 15 + Adenosine 3',5'-bisphosphate  (GolgiApparatus)
   Genes: (HS3ST4) or (HS3ST5) or (HS3ST2)
   Evidence: PMID 12740361, 9988767, 9988768, 12512855, 12138164

44. heparin-glucosamine 3-O-sulfotransferase (S3T3g), EC 2.8.2.23
   heparan sulfate, precursor 15 + 3'-Phosphoadenylyl sulfate => H+ + heparan sulfate proteoglycan + Adenosine 3',5'-bisphosphate  (GolgiApparatus)
   Genes: (HS3ST3B1) or (HS3ST4) or (9952.1) or (HS3ST6) or (HS3ST3A1) or (9954.1)
   Evidence: PMID 9346953, 10608887, 15303968, 9988768, 12512855

45. UDP-xylose:protein xylosyltransferase, endoplasmic reticulum (XYLTer), EC 2.4.2.26
   protein-linked serine residue (glycosaminoglycan attachment site) + UDP-D-xylose => H+ + UDP + Xyl-L-Ser (protein)  (endoplasmicReticulum)
   Genes: (XYLT1) or (XYLT2)
   Evidence: PMID 8496172, 12512856, 11099377, 11087729

Genes: CSGALNACT1, CSGALNACT2, CHSY3, CHSY1, CHPF, B3GALT6, B4GALT7, GLCE, CHPF2, EXT2, EXT1, B3GAT2, B3GAT3, B3GAT1, NDST4, NDST3, NDST2, NDST1, EXTL3, EXTL2, EXTL1, UST, HS2ST1, HS3ST5, HS3ST1, HS3ST4, HS3ST2, HS3ST3B1, 9952.1, HS3ST6, HS3ST3A1, 9954.1, CHST13, CHST14, CHST11, CHST12, CHST3, CHST7, HS6ST2, HS6ST1, HS6ST3, XYLT1, XYLT2